Tryptophan metabolism in Zea mays
Subsystem of iRS1563 (opencobra/m_model_collection), a genome-scale metabolic model of Zea mays. It holds 21 reactions and 29 genes.
The model file names no subsystems; reactions are grouped by the subsystem or pathway that their identifiers have in BiGG, VMH, KEGG or MetaCyc, so a group may be only a fragment of its pathway.

reaction | equation | compartment | EC | gene rule | PMID
R00685_c: L-Tryptophan decarboxy-lyase | L-Tryptophan <-> Tryptamine + CO2 | cytoplasm | - | - | -
R02173_c: Tryptamine:oxygen oxidoreductase(deaminating) | Tryptamine + H2O + Oxygen -> H2O2 + Indole-3-acetaldehyde + NH3 | cytoplasm | - | LOC103641146 | -
R02681_c: indole-3-acetaldehyde:oxygen oxidoreductase | Indole-3-acetaldehyde + H2O + Oxygen -> H2O2 + Indole-3-acetate + H+ | cytoplasm | - | LOC100273383 | -
R03097_c: rxn02223 | Indole-3-acetate + Oxygen <-> 2-Formaminobenzoylacetate | cytoplasm | - | LOC103637673 and LOC100502394 and LOC100502394 | -
R08609_c: R08609 | Indole + H+ <-> Indole-3-acetate | cytoplasm | - | LOC541990 or LOC541990 or LOC100216831 or LOC541990 or LOC103650740 or LOC542587 or LOC103650740 or LOC542587 or LOC541990 or LOC541990 or LOC541828 or LOC541991 | -
R08604_c: tryptamine,NADPH:oxygen oxidoreductase (N-hydroxylating) | NADPH + Tryptamine + Oxygen <-> N-Hydroxyl-tryptamine + H2O + NADP+ | cytoplasm | - | - | -
R00987_c: L-Kynurenine hydrolase | L-Kynurenine + H2O <-> L-Alanine + Anthranilate + H+ | cytoplasm | - | LOC103649047 or LOC103649047 or LOC103649047 or LOC103649047 or LOC103649047 | -
R01933_c: 2-oxoadipate dehydrogenase complex | NAD+ + 2-Oxoadipate + CoA -> NADH + Glutaryl-CoA + CO2 | cytoplasm | - | GRMZM2G145805 | -
R02670_c: Hydorogen-peroxide:hydrogen-peroxide oxidoreductase | 2 3-Hydroxyanthranilate + 2 Oxygen -> 2 H2O2 + Cinnavalininate | cytoplasm | - | - | -
R02671_c: 3-Hydroxyanthranilate O-methyltransferase | Activated methyl group + 3-Hydroxyanthranilate -> 3-Methoxyanthranilate | cytoplasm | - | LOC103647433 and LOC100501678 and LOC103630236 and LOC100280155 and LOC100501678 and LOC100501678 and LOC100280155 | -
R02701_c: 5-Hydroxy-L-tryptophan decarboxy-lyase | 5-Hydroxy-L-tryptophan <-> Serotonin + CO2 | cytoplasm | - | - | -
R02912_c: serotonin O-methyltransferase | 5-Methyltetrahydrofolate + Serotonin -> 5-Methoxytryptamine + Tetrahydrofolate | cytoplasm | - | GRMZM2G042269 | -
R03955_c: rxn02781 | 2 H+ + Xanthurenic acid -> 8-Methoxykynurenate | cytoplasm | - | LOC100285695 | -
R04094_c: Thioglucoside glucohydrolase | Glucobrassicin + H2O -> Sulfate + D-Glucose + H+ + Sulfur + 3-Indoleacetonitrile | cytoplasm | - | LOC100381818 or LOC100383599 or LOC100280624 or LOC100280624 | -
R03093_c: 3-Indoleacetonitrile aminohydrolase | 2 H2O + 3-Indoleacetonitrile -> NH3 + Indole-3-acetate | cytoplasm | - | LOC100192922 | -
R04093_c: 3-Indoleacetaldoxime hydro-lyase | Indole-3-acetaldehyde oxime <-> H2O + 3-Indoleacetonitrile | cytoplasm | - | LOC100273383 | -
R04172_c: rxn02913 | 3-Hydroxy-L-kynurenine -> 3-Hydroxykynurenamine + CO2 | cytoplasm | - | LOC100284704 and LOC100280755 | -
R04903_c: 5-Hydroxyindoleacetaldehyde:NAD+ oxidoreductase | NAD+ + H2O + 5-Hydroxyindoleacetaldehyde -> NADH + 5-Hydroxyindoleacetate + 2 H+ | cytoplasm | - | - | -
R04906_c: rxn03357 | 6 5-Hydroxyindoleacetate + 7 H+ <-> 5 5-Hydroxyindoleacetylglycine | cytoplasm | - | LOC100283867 or LOC100283867 | -
R04910_c: rxn03361 | NADPH + H+ + 5-(3'-Carboxy-3'-oxopropenyl)-4,6-dihydroxypicolinate -> 5-(3'-Carboxy-3'-oxopropyl)-4,6-dihydroxypicolinate + NADP+ | cytoplasm | - | LOC100284704 and LOC100280755 | -
R08160_c: L-tryptophan,NADPH:oxygen oxidoreductase (N-hydroxylating, decarboxylating) | L-Tryptophan + NADPH + Oxygen <-> Indole-3-acetaldehyde oxime + CO2 + H2O + H+ + NADP+ | cytoplasm | - | LOC100191997 and LOC100382272 and LOC100382272 and LOC100191850 and LOC103653944 and LOC100191850 | -

Genes: LOC103649047, GRMZM2G145805, LOC103641146, LOC103647433, LOC100501678, LOC103630236, LOC100280155, LOC100273383, GRMZM2G042269, LOC100192922, LOC103637673, LOC100502394, LOC100285695, LOC100381818, LOC100383599, LOC100280624, LOC100284704, LOC100280755, LOC100283867, LOC100191997, LOC100382272, LOC100191850, LOC103653944, LOC541990, LOC100216831, LOC103650740, LOC542587, LOC541828, LOC541991